One subsystem of AGORA2 Lactobacillus casei casei BL23, a genome-scale metabolic model of Lactobacillus casei casei BL23, version 2.01: 11 reactions and 12 genes.
Reactions are grouped by the subsystem they have in other AGORA2 strains.

- N6-(1,2-Dicarboxyethyl)-AMP <-> AMP + Fumarate in the cytoplasm. adenylsuccinate lyase (EC 4.3.2.2), encoded by 543734.4.peg.1202.
- (S)-2-[5-Amino-1-(5-phospho-D-ribosyl)imidazole-4-carboxamido]succinate <-> 5-Amino-1-(5-Phospho-D-ribosyl)imidazole-4-carboxamide + Fumarate in the cytoplasm. adenylosuccinate lyase (EC 4.3.2.2), encoded by 543734.4.peg.1202.
- 10-Formyltetrahydrofolate + 5-Amino-1-(5-Phospho-D-ribosyl)imidazole-4-carboxamide <-> 5-Formamido-1-(5-phospho-D-ribosyl)imidazole-4-carboxamide + 5,6,7,8-Tetrahydrofolate in the cytoplasm. Phosphoribosylaminoimidazolecarboxamide Formyltransferase (EC 2.1.2.3), encoded by 543734.4.1869_12.peg.
- H2O + IMP <-> 5-Formamido-1-(5-phospho-D-ribosyl)imidazole-4-carboxamide in the cytoplasm. IMP Cyclohydrolase (EC 2.1.2.3, 3.5.4.10), encoded by 543734.4.1869_12.peg.
- L-glutamine + H2O + 5-Phospho-alpha-D-ribose 1-diphosphate -> L-glutamate + Diphosphate + 5-Phospho-beta-D-ribosylamine in the cytoplasm. Glutamine Phosphoribosyldiphosphate Amidotransferase (EC 2.4.2.14), encoded by 543734.4.1872.peg.
- ATP + Glycine + 5-Phospho-beta-D-ribosylamine -> ADP + N1-(5-Phospho-D-ribosyl)glycinamide + H+ + phosphate in the cytoplasm. phosphoribosylglycinamide synthetase (EC 6.3.4.13), encoded by 543734.4.1868.peg.
- 10-Formyltetrahydrofolate + N1-(5-Phospho-D-ribosyl)glycinamide -> N2-Formyl-N1-(5-phospho-D-ribosyl)glycinamide + H+ + 5,6,7,8-Tetrahydrofolate in the cytoplasm. phosphoribosylglycinamide formyltransferase, irreversible (EC 2.1.2.2), encoded by 543734.4.1870_3.peg.
- ATP + N2-Formyl-N1-(5-phospho-D-ribosyl)glycinamide + L-glutamine + H2O -> ADP + 2-(Formamido)-N1-(5-phospho-D-ribosyl)acetamidine + L-glutamate + H+ + phosphate in the cytoplasm. Phosphoribosylformylglycinamidine Synthase (EC 6.3.5.3), encoded by 543734.4.1873_5.peg or 543734.4.1874_6.peg or 543734.4.1875_7.peg.
- ATP + 2-(Formamido)-N1-(5-phospho-D-ribosyl)acetamidine -> ADP + 5-amino-1-(5-phospho-D-ribosyl)imidazole + 2 H+ + phosphate in the cytoplasm. phosphoribosylaminoimidazole synthase (EC 6.3.3.1), encoded by 543734.4.1871_8.peg.
- 5-amino-1-(5-phospho-D-ribosyl)imidazole + ATP + Bicarbonate -> 5-amino-1-(5-phospho-D-ribosyl)imidazole-4-carboxylate + ADP + H+ + phosphate in the cytoplasm. Phosphoribosylaminoimidazole carboxylase (EC 4.1.1.21), encoded by 543734.4.1201_9.peg or 543734.4.1877_9.peg.
- 5-amino-1-(5-phospho-D-ribosyl)imidazole-4-carboxylate + L-aspartate + ATP -> (S)-2-[5-Amino-1-(5-phospho-D-ribosyl)imidazole-4-carboxamido]succinate + ADP + H+ + phosphate in the cytoplasm. phosphoribosylaminoimidazolesuccinocarboxamide synthase (EC 6.3.2.6), encoded by 543734.4.1876_10.peg.

Subsystem: Purine synthesis